One subsystem of SRR9219946.asm1 (Gibbons-Lab/2021_microbiome_course_data), a genome-scale metabolic model of an organism or community that the file does not name: 21 reactions and 29 genes.
The model file names no subsystems; reactions are grouped by the subsystem or pathway that their identifiers have in BiGG, VMH, KEGG or MetaCyc, so a group may be only a fragment of its pathway.

- L-Alanine + (S)-Methylmalonate semialdehyde ⇌ L-3-Amino-isobutanoate + Pyruvate in the cytosol. L 3 aminoisobutyrate transaminase, encoded by k141_66_32.
- 2-Oxobutanoate + H+ + Pyruvate → (S)-2-Aceto-2-hydroxybutanoate + CO2 in the cytosol. 2-aceto-2-hydroxybutanoate synthase (EC 2.2.1.6), encoded by k141_111_109 or k141_148_243 or k141_148_244 or k141_152_76 or (k141_111_109 and k141_148_244) or (k141_116_7 and k141_116_8) or (k141_117_76 and k141_148_244) or (k141_148_243 and k141_148_244) or (k141_148_244 and k141_152_76) or (k141_152_75 and k141_152_76).
- (S)-2-Aceto-2-hydroxybutanoate + H+ + NADPH ⇌ (R)-2,3-Dihydroxy-3-methylpentanoate + NADP+ in the cytosol. Ketol-acid reductoisomerase (2-Acetolactate) (EC 1.1.1.86), encoded by k141_152_70.
- (R)-2,3-Dihydroxy-3-methylpentanoate → (S)-3-Methyl-2-oxopentanoate + H2O in the cytosol. Dihydroxy-acid dehydratase (2,3-dihydroxy-3-methylpentanoate) (EC 4.2.1.9), encoded by k141_152_73 or k141_60_243.
- 2-Oxoglutarate + L-Isoleucine ⇌ (S)-3-Methyl-2-oxopentanoate + L-Glutamate in the cytosol. Isoleucine transaminase (EC 2.6.1.42), encoded by k141_152_74 or k141_69_1.
- 2-Oxoglutarate + L-Leucine ⇌ 4-Methyl-2-oxopentanoate + L-Glutamate in the cytosol. Leucine transaminase (EC 2.6.1.42, 2.6.1.6, 2.6.1.67), encoded by k141_152_74 or k141_69_1.
- 4-Methyl-2-oxopentanoate + L-Glutamate → 2-Oxoglutarate + L-Leucine in the cytosol. Leucine transaminase (irreversible) (EC 2.6.1.42, 2.6.1.6, 2.6.1.67), encoded by k141_152_74 or k141_92_48.
- 2-Oxoglutarate + L-Valine ⇌ 3-Methyl-2-oxobutanoate + L-Glutamate in the cytosol. Valine transaminase (EC 2.6.1.42, 2.6.1.6), encoded by k141_152_74 or k141_69_1.
- 3-Methyl-2-oxobutanoate + Acetyl-CoA + H2O → 3-Carboxy-3-hydroxy-4-methylpentanoate + CoA + H+ in the cytosol. 2-isopropylmalate synthase (EC 2.3.3.13), encoded by k141_148_241.
- 2-Isopropylmaleate + H2O ⇌ 3-Carboxy-3-hydroxy-4-methylpentanoate in the cytosol. 2-isopropylmalate hydratase (EC 4.2.1.33), encoded by k141_148_238 or k141_148_239 or (k141_148_238 and k141_148_239).
- 3-Methyl-2-oxobutanoate + L-Alanine ⇌ Pyruvate + L-Valine in the cytosol. Valine-pyruvate aminotransferase (EC 2.6.1.66), encoded by k141_39_27.
- H+ + 2 Pyruvate → (S)-2-Acetolactate + CO2 in the cytosol. Acetolactate synthase (EC 2.2.1.6), encoded by k141_111_109 or k141_148_243 or k141_148_244 or k141_152_72 or k141_152_76 or (k141_116_7 and k141_116_8) or (k141_117_76 and k141_148_244) or (k141_148_243 and k141_148_244) or (k141_148_244 and k141_152_76) or (k141_152_75 and k141_152_76).
- (R)-2,3-Dihydroxy-3-methylbutanoate + NADP+ ⇌ (S)-2-Acetolactate + H+ + NADPH in the cytosol. Ketol-acid reductoisomerase (2,3-dihydroxy-3-methylbutanoate) (EC 1.1.1.383, 1.1.1.86), encoded by k141_152_70.
- (R)-2,3-Dihydroxy-3-methylbutanoate → 3-Methyl-2-oxobutanoate + H2O in the cytosol. Dihydroxy-acid dehydratase (2,3-dihydroxy-3-methylbutanoate) (EC 4.2.1.9), encoded by k141_152_73 or k141_60_243.
- 2 methylbutyraldehyde + NADH ⇌ H+ + Isobutanol + NAD+ in the cytosol. IBHH, encoded by k141_17_20 or k141_39_45.
- 3-Carboxy-2-hydroxy-4-methylpentanoate + NAD+ → 3-Carboxy-4-methyl-2-oxopentanoate + H+ + NADH in the cytosol. 3-isopropylmalate dehydrogenase (EC 1.1.1.85), encoded by k141_148_240 or k141_31_14 or k141_60_187.
- 3-Carboxy-4-methyl-2-oxopentanoate + H+ → 4-Methyl-2-oxopentanoate + CO2 in the cytosol. 2-Oxo-4-methyl-3-carboxypentanoate decarboxylation (EC 1.1.1.85), encoded by k141_148_240 or k141_31_14 (can also be spontaneous).
- 3-Carboxy-2-hydroxy-4-methylpentanoate ⇌ 2-Isopropylmaleate + H2O in the cytosol. 3-isopropylmalate dehydratase (EC 4.2.1.33), encoded by k141_148_238 or k141_148_239 or (k141_148_238 and k141_148_239).
- 3-Methylbutanoic acid + ATP + CoA → AMP + Isovaleryl-CoA + Diphosphate in the cytosol. Isovaleryl CoA synthetase, encoded by k141_60_91.
- L-Threonine → 2-Oxobutanoate + Ammonium in the cytosol. L-threonine deaminase (EC 4.3.1.19), encoded by k141_134_104 or k141_148_243 or k141_148_244 or k141_152_72 or k141_60_202 or k141_64_201.
- 2-Oxobutanoate + Hydroxy ethyl Thiamin diphosphate → (S)-2-Aceto-2-hydroxybutanoate + Thiamine diphosphate in the cytosol. Isoleucine biosynthesi step i, encoded by (k141_116_7 and k141_116_8) or (k141_148_243 and k141_148_244) or (k141_152_75 and k141_152_76).

Genes: k141_66_32, k141_111_109, k141_148_243, k141_148_244, k141_152_76, k141_116_7, k141_116_8, k141_117_76, k141_152_75, k141_152_72, k141_152_73, k141_60_243, k141_17_20, k141_39_45, k141_152_74, k141_69_1, k141_148_240, k141_31_14, k141_60_187, k141_148_238, k141_148_239, k141_148_241, k141_60_91, k141_152_70, k141_92_48, k141_134_104, k141_60_202, k141_64_201, k141_39_27

Subsystem: Valine, leucine, and isoleucine metabolism